Pathway: Biosynthesis of secondary metabolites - Nocardia farcinica NCTC11134 (part 3 of 3)
KEGG pathway nfr01110
Organism: Nocardia farcinica NCTC11134 (Prokaryotes > Bacteria > Actinomycetota > Nocardia)
The steps and any description are KEGG's general ones. This genome's genes are matched to them by orthology.
Only part of this genome's gene assignments is listed here.

## Further reactions
  Links Triacylglycerol and 1,2-Diacyl-sn-glycerol. Triacylglycerol + CoA <=> 1,2-Diacyl-sn-glycerol + Acyl-CoA (R02251, EC 2.3.1.20). Catalysed by wax synthase / diacylglycerol O-acyltransferase: tgs2_1 (ERS450000_02602), tgs2_2 (ERS450000_02944), tgs2_3 (ERS450000_04280), tgs3 (ERS450000_05328); diacylglycerol O-acyltransferase / trehalose O-mycolyltransferase / mycolyltransferase Ag85: fbpA_1 (ERS450000_00072), fbpA_2 (ERS450000_00834), fbpB (ERS450000_01047), fbpA_3 (ERS450000_01584), fbpA_4 (ERS450000_01722), fbpC_1 (ERS450000_03404), fbpC_2 (ERS450000_04056), fbpC_3 (ERS450000_04057), fbpC_4 (ERS450000_04058), fbpA_8 (ERS450000_05377).
  ADP <=> ATP. ATP + NDP <=> ADP + Nucleoside triphosphate (R00331, EC 2.7.4.6). Catalysed by nucleoside-diphosphate kinase: ndkA (ERS450000_02756).
  L-Glutamate 5-semialdehyde <=> L-Glutamyl 5-phosphate. L-Glutamate 5-semialdehyde + Orthophosphate + NADP+ <=> L-Glutamyl 5-phosphate + NADPH + H+ (R03313, EC 1.2.1.41). Catalysed by glutamate-5-semialdehyde dehydrogenase: proA (ERS450000_02736).
  N-Acetyl-L-glutamate 5-semialdehyde <=> N-Acetyl-L-glutamate 5-phosphate. N-Acetyl-L-glutamate 5-semialdehyde + Orthophosphate + NADP+ <=> N-Acetyl-L-glutamate 5-phosphate + NADPH + H+ (R03443, EC 1.2.1.38). Catalysed by N-acetyl-gamma-glutamyl-phosphate reductase: argC (ERS450000_02171).
  L-Ornithine <=> Putrescine. L-Ornithine <=> Putrescine + CO2 (R00670, EC 4.1.1.17). Catalysed by ornithine decarboxylase: ldc (ERS450000_00114).
  N-Methylputrescine <=> 1-Methylpyrrolinium. N-Methylputrescine + Oxygen + H+ <=> 1-Methylpyrrolinium + Hydrogen peroxide + Ammonia (R04027, EC 1.4.3.21). Catalysed by primary-amine oxidase: ERS450000_01309.
  S-Adenosylmethioninamine + Putrescine <=> Spermidine. S-Adenosylmethioninamine + Putrescine <=> 5'-Methylthioadenosine + Spermidine (R01920, EC 2.5.1.16). Catalysed by spermidine synthase: speE_1 (ERS450000_00113), speE_2 (ERS450000_00554).
  sn-Glycerol 3-phosphate <=> Glycerone phosphate. sn-Glycerol 3-phosphate + NAD+ <=> Glycerone phosphate + NADH + H+ (R00842, EC 1.1.1.94). Catalysed by glycerol-3-phosphate dehydrogenase (NAD(P)+): gpsA (ERS450000_05709).
  sn-Glycerol 3-phosphate <=> Glycerone phosphate. sn-Glycerol 3-phosphate + NADP+ <=> Glycerone phosphate + NADPH + H+ (R00844, EC 1.1.1.94). Catalysed by glycerol-3-phosphate dehydrogenase (NAD(P)+): gpsA.
  sn-Glycerol 3-phosphate <=> Glycerone phosphate. sn-Glycerol 3-phosphate + FAD <=> Glycerone phosphate + FADH2 (R00848, EC 1.1.5.3). Catalysed by glycerol-3-phosphate dehydrogenase: glpD_1 (ERS450000_02764), glpD_2 (ERS450000_03145).
  sn-Glycerol 3-phosphate <=> 1-Acyl-sn-glycerol 3-phosphate. sn-Glycerol 3-phosphate + Acyl-CoA <=> 1-Acyl-sn-glycerol 3-phosphate + CoA (R00851, EC 2.3.1.15). Catalysed by glycerol-3-phosphate O-acyltransferase: plsB (ERS450000_03589).
  D-Ribulose 5-phosphate <=> D-Xylulose 5-phosphate (R01529, EC 5.1.3.1). Catalysed by ribulose-phosphate 3-epimerase: rpe (ERS450000_00453).
  2-Polyprenyl-6-methoxy-1,4-benzoquinone <=> 2-Polyprenyl-3-methyl-6-methoxy-1,4-benzoquinone. 2-Polyprenyl-6-methoxy-1,4-benzoquinone + S-Adenosyl-L-methionine <=> 2-Polyprenyl-3-methyl-6-methoxy-1,4-benzoquinone + S-Adenosyl-L-homocysteine (R08774). Catalysed by demethylmenaquinone methyltransferase / 2-methoxy-6-polyprenyl-1,4-benzoquinol methylase: ubiE_6.
  D-Fructose 6-phosphate <=> D-Fructose 1,6-bisphosphate. ATP + D-Fructose 6-phosphate <=> ADP + D-Fructose 1,6-bisphosphate (R00756, EC 2.7.1.11). Catalysed by ATP-dependent phosphofructokinase / diphosphate-dependent phosphofructokinase: pfkA (ERS450000_05669).
  D-Fructose 1,6-bisphosphate <=> Glycerone phosphate + D-Glyceraldehyde 3-phosphate (R01068, EC 4.1.2.13). Catalysed by fructose-bisphosphate aldolase, class II: fba (ERS450000_04488).
  D-Glyceraldehyde 3-phosphate <=> Glycerone phosphate (R01015, EC 5.3.1.1). Catalysed by triosephosphate isomerase (TIM): tpiA (ERS450000_00469).
  D-Glyceraldehyde 3-phosphate <=> 3-Phospho-D-glyceroyl phosphate. D-Glyceraldehyde 3-phosphate + Orthophosphate + NAD+ <=> 3-Phospho-D-glyceroyl phosphate + NADH + H+ (R01061, EC 1.2.1.12). Catalysed by glyceraldehyde 3-phosphate dehydrogenase (phosphorylating): gapA (ERS450000_00467).
  D-Glyceraldehyde 3-phosphate + D-Fructose 6-phosphate <=> D-Erythrose 4-phosphate + D-Xylulose 5-phosphate. D-Fructose 6-phosphate + D-Glyceraldehyde 3-phosphate <=> D-Erythrose 4-phosphate + D-Xylulose 5-phosphate (R01067, EC 2.2.1.1). Catalysed by transketolase: tkt (ERS450000_00483).
  D-Glyceraldehyde 3-phosphate + Sedoheptulose 7-phosphate <=> D-Xylulose 5-phosphate + D-Ribose 5-phosphate. Sedoheptulose 7-phosphate + D-Glyceraldehyde 3-phosphate <=> D-Ribose 5-phosphate + D-Xylulose 5-phosphate (R01641, EC 2.2.1.1). Catalysed by transketolase: tkt.
  D-Ribose 5-phosphate <=> 5-Phospho-alpha-D-ribose 1-diphosphate. ATP + D-Ribose 5-phosphate <=> AMP + 5-Phospho-alpha-D-ribose 1-diphosphate (R01049, EC 2.7.6.1). Catalysed by ribose-phosphate pyrophosphokinase: prs (ERS450000_05030).
  D-Ribose 5-phosphate <=> D-Ribulose 5-phosphate (R01056, EC 5.3.1.6). Catalysed by ribose 5-phosphate isomerase B: rpiB (ERS450000_02782).
  D-Glyceraldehyde 3-phosphate + Sedoheptulose 7-phosphate <=> D-Erythrose 4-phosphate + D-Fructose 6-phosphate. Sedoheptulose 7-phosphate + D-Glyceraldehyde 3-phosphate <=> D-Erythrose 4-phosphate + D-Fructose 6-phosphate (R08575, EC 2.2.1.2). Catalysed by transaldolase: tal (ERS450000_00482).
  D-Fructose 6-phosphate <=> D-Fructose 1,6-bisphosphate. D-Fructose 1,6-bisphosphate + H2O <=> D-Fructose 6-phosphate + Orthophosphate (R00762, EC 3.1.3.11). Catalysed by fructose-1,6-bisphosphatase II: glpX (ERS450000_05115).
  D-Fructose 6-phosphate <=> D-Fructose 1,6-bisphosphate. Diphosphate + D-Fructose 6-phosphate <=> Orthophosphate + D-Fructose 1,6-bisphosphate (R00764, EC 2.7.1.90). Catalysed by ATP-dependent phosphofructokinase / diphosphate-dependent phosphofructokinase: pfkA.
  L-2-Aminoadipate <=> 2-Oxoadipate. L-2-Aminoadipate + 2-Oxoglutarate <=> 2-Oxoadipate + L-Glutamate (R01939, EC 2.6.1.39). Catalysed by 2-aminoadipate transaminase: lysN.
  2-Oxoadipate <=> Glutaryl-CoA. 2-Oxoadipate + CoA + NAD+ <=> Glutaryl-CoA + CO2 + NADH + H+ (R01933, EC 1.2.1.-). Catalysed by dihydrolipoyl dehydrogenase: lpd.
  Glutaryl-CoA <=> Crotonoyl-CoA. Glutaryl-CoA + Electron-transferring flavoprotein <=> Crotonoyl-CoA + Reduced electron-transferring flavoprotein + CO2 (R02488, EC 1.3.8.6). Catalysed by glutaryl-CoA dehydrogenase: ERS450000_05087.
  Indole <=> L-Tryptophan. L-Serine + Indole <=> L-Tryptophan + H2O (R00674, EC 4.2.1.20). Catalysed by tryptophan synthase alpha chain: trpA; tryptophan synthase beta chain: trpB.
  Urea <=> Urea-1-carboxylate. ATP + Urea + HCO3- <=> ADP + Orthophosphate + Urea-1-carboxylate (R00774, EC 6.3.4.6). Catalysed by urea/guanidine carboxylase: kipI_1 (ERS450000_00322), kipI_3 (ERS450000_01878).
  Urea-1-carboxylate <=> CO2. Urea-1-carboxylate + H2O <=> 2 CO2 + 2 Ammonia (R00005, EC 3.5.1.54). Catalysed by allophanate hydrolase: gatA_2 (ERS450000_01879).
  L-Arginine <=> L-Citrulline. L-Arginine + H2O <=> L-Citrulline + Ammonia (R00552, EC 3.5.3.6). Catalysed by arginine deiminase: arcA_1 (ERS450000_00798), arcA_2 (ERS450000_05000).
  L-Arginine <=> Agmatine. L-Arginine <=> Agmatine + CO2 (R00566, EC 4.1.1.19). Catalysed by arginine decarboxylase: speA (ERS450000_03424).
  Propanoyl-CoA <=> (S)-Methylmalonyl-CoA. ATP + Propanoyl-CoA + HCO3- <=> ADP + Orthophosphate + (S)-Methylmalonyl-CoA (R01859, EC 6.4.1.3). Catalysed by acetyl-CoA/propionyl-CoA/long-chain acyl-CoA carboxylase, biotin carboxylase, biotin carboxyl carrier protein: accA1_1; acetyl-CoA/propionyl-CoA carboxylase carboxyl transferase subunit: accD5_2; propionyl-CoA/long-chain acyl-CoA carboxylase carboxyl transferase subunit: accD5_3 (ERS450000_03122).
  Prephenate <=> 3-(4-Hydroxyphenyl)pyruvate. Prephenate + NAD+ <=> 3-(4-Hydroxyphenyl)pyruvate + CO2 + NADH + H+ (R01728, EC 1.3.1.12). Catalysed by prephenate dehydrogenase: tyrC (ERS450000_03999).
  Isocitrate <=> Oxalosuccinate. Isocitrate + NADP+ <=> Oxalosuccinate + NADPH + H+ (R01899, EC 1.1.1.42). Catalysed by isocitrate dehydrogenase: ERS450000_03193.
  Oxalosuccinate <=> 2-Oxoglutarate. Oxalosuccinate <=> 2-Oxoglutarate + CO2 (R00268, EC 1.1.1.42). Catalysed by isocitrate dehydrogenase: ERS450000_03193.
  (S)-Malate <=> Oxaloacetate. (S)-Malate + Quinone <=> Oxaloacetate + Hydroquinone (R00361, EC 1.1.5.4). Catalysed by malate dehydrogenase (quinone): mqo (ERS450000_05828).
  (S)-Malate <=> Fumarate. (S)-Malate <=> Fumarate + H2O (R01082, EC 4.2.1.2). Catalysed by fumarate hydratase, class I: fumA (ERS450000_00864); fumarate hydratase, class II: fumC (ERS450000_05114).
  D-Glucose 1-phosphate <=> alpha-D-Glucose 6-phosphate (R00959, EC 5.4.2.2). Catalysed by phosphoglucomutase: pgm_1 (ERS450000_05479).
  alpha-D-Glucose 6-phosphate <=> beta-D-Glucose 6-phosphate (R02739, EC 5.3.1.9). Catalysed by glucose-6-phosphate isomerase: pgi (ERS450000_04906).
  beta-D-Glucose 6-phosphate <=> D-Glucono-1,5-lactone 6-phosphate. beta-D-Glucose 6-phosphate + NADP+ <=> D-Glucono-1,5-lactone 6-phosphate + NADPH + H+ (R02736, EC 1.1.1.363, 1.1.1.49). Catalysed by glucose-6-phosphate 1-dehydrogenase: zwf (ERS450000_00481).
  D-Glucono-1,5-lactone 6-phosphate <=> 6-Phospho-D-gluconate. D-Glucono-1,5-lactone 6-phosphate + H2O <=> 6-Phospho-D-gluconate (R02035, EC 3.1.1.31). Catalysed by 6-phosphogluconolactonase: pgl (ERS450000_00479).
  6-Phospho-D-gluconate <=> D-Ribulose 5-phosphate. 6-Phospho-D-gluconate + NADP+ <=> D-Ribulose 5-phosphate + CO2 + NADPH + H+ (R01528, EC 1.1.1.44). Catalysed by 6-phosphogluconate dehydrogenase: yqjI_3 (ERS450000_02935), yqjI_4 (ERS450000_04405).
  6-Phospho-D-gluconate <=> D-Ribulose 5-phosphate. 6-Phospho-D-gluconate + NAD+ <=> D-Ribulose 5-phosphate + CO2 + NADH + H+ (R10221, EC 1.1.1.343). Catalysed by 6-phosphogluconate dehydrogenase: yqjI_3, yqjI_4.
  beta-D-Glucose 6-phosphate <=> D-Glucono-1,5-lactone 6-phosphate. beta-D-Glucose 6-phosphate + NAD+ <=> D-Glucono-1,5-lactone 6-phosphate + NADH + H+ (R10907, EC 1.1.1.363). Catalysed by glucose-6-phosphate 1-dehydrogenase: zwf.
  alpha-D-Glucose 6-phosphate <=> beta-D-Fructose 6-phosphate (R02740, EC 5.3.1.9). Catalysed by glucose-6-phosphate isomerase: pgi.
  alpha-D-Glucose 6-phosphate <=> D-Fructose 6-phosphate (R13199, EC 5.3.1.9). Catalysed by glucose-6-phosphate isomerase: pgi.
  D-Glucose 1-phosphate <=> D-Glucose 6-phosphate (R08639, EC 5.4.2.2). Catalysed by phosphoglucomutase: pgm_1.
  D-Glucose 6-phosphate <=> D-Glucose. ATP + D-Glucose <=> ADP + D-Glucose 6-phosphate (R00299, EC 2.7.1.2). Catalysed by glucokinase: glkA (ERS450000_02401), nanK (ERS450000_04693).
  D-Gluconic acid <=> 6-Phospho-D-gluconate. ATP + D-Gluconic acid <=> ADP + 6-Phospho-D-gluconate (R01737, EC 2.7.1.12). Catalysed by gluconokinase: gntK (ERS450000_01733).
  D-Glucose 6-phosphate <=> D-Fructose 6-phosphate (R00771, EC 5.3.1.9). Catalysed by glucose-6-phosphate isomerase: pgi.
  D-Glucose 6-phosphate <=> 1D-myo-Inositol 3-phosphate (R07324, EC 5.5.1.4). Catalysed by myo-inositol-1-phosphate synthase: ino1 (ERS450000_04307).
  1D-myo-Inositol 3-phosphate <=> myo-Inositol. 1D-myo-Inositol 3-phosphate + H2O <=> myo-Inositol + Orthophosphate (R01187, EC 3.1.3.25). Catalysed by myo-inositol-1(or 4)-monophosphatase: suhB_1 (ERS450000_00143), impA (ERS450000_02262), suhB_2 (ERS450000_02582).
  Starch <=> D-Glucose 1-phosphate. Starch + Orthophosphate <=> Amylose + D-Glucose 1-phosphate (R02111, EC 2.4.1.1). Catalysed by glycogen phosphorylase: ERS450000_03031.
  alpha,alpha-Trehalose <=> D-Glucose. alpha,alpha-Trehalose + H2O <=> 2 D-Glucose (R00010, EC 3.2.1.28). Catalysed by alpha,alpha-trehalase: ERS450000_02712.
  L-Homoserine <=> O-Succinyl-L-homoserine. Succinyl-CoA + L-Homoserine <=> CoA + O-Succinyl-L-homoserine (R01777, EC 2.3.1.46). Catalysed by homoserine O-acetyltransferase/O-succinyltransferase: metX (ERS450000_03195).
  O-Succinyl-L-homoserine <=> Succinate + L-Cystathionine. O-Succinyl-L-homoserine + L-Cysteine <=> L-Cystathionine + Succinate (R03260, EC 2.5.1.48). Catalysed by cystathionine gamma-synthase: metB (ERS450000_05088).
  Succinate <=> Succinyl-CoA. ATP + Succinate + CoA <=> ADP + Orthophosphate + Succinyl-CoA (R00405, EC 6.2.1.5). Catalysed by succinyl-CoA synthetase alpha subunit: sucD (ERS450000_04914); succinyl-CoA synthetase beta subunit: sucC (ERS450000_04913).
  Succinate <=> Fumarate. Quinone + Succinate <=> Hydroquinone + Fumarate (R02164, EC 1.3.5.1). Catalysed by succinate dehydrogenase flavoprotein subunit: sdhA_2 (ERS450000_03169), sdhA_3 (ERS450000_04260); succinate dehydrogenase iron-sulfur subunit: sdhB (ERS450000_03170), frdB (ERS450000_04259); succinate dehydrogenase cytochrome b subunit: ERS450000_03167.
  L-Threonine <=> 2-Oxobutanoate. L-Threonine <=> 2-Oxobutanoate + Ammonia (R00996, EC 4.3.1.19). Catalysed by threonine dehydratase: ilvA, psdht_1, psdht_2.
  beta-Citronellol <=> (R)-(+)-Citronellal. beta-Citronellol + NAD+ <=> (R)-(+)-Citronellal + NADH + H+ (R10125, EC 1.1.1.-). Catalysed by citronellol/citronellal dehydrogenase: ycdF_6 (ERS450000_04023).
  Penicillin <=> Penicilloic acid. Penicillin + H2O <=> Penicilloic acid (R06363, EC 3.5.2.6). Catalysed by beta-lactamase class A: bla (ERS450000_01790).
  Fe-coproporphyrin III <=> Coproporphyrin III. Fe-coproporphyrin III + 2 H+ <=> Coproporphyrin III + Fe2+ (R11329, EC 4.99.1.9). Catalysed by protoporphyrin/coproporphyrin ferrochelatase: hemH.
  Aminofructose 6-phosphate <=> Iminoerythrose 4-phosphate. Aminofructose 6-phosphate + D-Ribose 5-phosphate <=> Iminoerythrose 4-phosphate + Sedoheptulose 7-phosphate (R06590, EC 2.2.1.1). Catalysed by transketolase: tkt.
  Cadaverine <=> 5-Aminopentanal. Cadaverine + H2O + Oxygen <=> 5-Aminopentanal + Ammonia + Hydrogen peroxide (R06740, EC 1.4.3.21). Catalysed by primary-amine oxidase: ERS450000_01309.
  AMP <=> ADP. ATP + AMP <=> 2 ADP (R00127, EC 2.7.4.3). Catalysed by adenylate kinase: adk (ERS450000_03324), ERS450000_04963.
  IMP <=> 1-(5'-Phosphoribosyl)-5-formamido-4-imidazolecarboxamide. IMP + H2O <=> 1-(5'-Phosphoribosyl)-5-formamido-4-imidazolecarboxamide (R01127, EC 3.5.4.10). Catalysed by phosphoribosylaminoimidazolecarboxamide formyltransferase / IMP cyclohydrolase: purH (ERS450000_04918).
  IMP <=> Xanthosine 5'-phosphate. IMP + NAD+ + H2O <=> Xanthosine 5'-phosphate + NADH + H+ (R01130, EC 1.1.1.205). Catalysed by IMP dehydrogenase: ERS450000_03218, guaB_2 (ERS450000_03219).
  Xanthosine 5'-phosphate <=> Xanthine. Xanthosine 5'-phosphate + Diphosphate <=> Xanthine + 5-Phospho-alpha-D-ribose 1-diphosphate (R02142, EC 2.4.2.8). Catalysed by hypoxanthine phosphoribosyltransferase: hpt (ERS450000_03847).
  Xanthosine 5'-phosphate <=> Xanthosine. Xanthosine 5'-phosphate + H2O <=> Xanthosine + Orthophosphate (R02719, EC 3.1.3.5). Catalysed by 5'-nucleotidase: nagD (ERS450000_04522).
  Xanthosine <=> Xanthine. Xanthosine + H2O <=> Xanthine + D-Ribose (R02143, EC 3.2.2.1). Catalysed by purine nucleosidase: rihA (ERS450000_01547).
  Xanthosine <=> Xanthine. Xanthosine + Orthophosphate <=> Xanthine + alpha-D-Ribose 1-phosphate (R02297, EC 2.4.2.1). Catalysed by purine-nucleoside phosphorylase: punA (ERS450000_03155); purine/pyrimidine-nucleoside phosphorylase: ERS450000_02604.
  L-Asparagine <=> L-Aspartate. L-Asparagine + H2O <=> L-Aspartate + Ammonia (R00485, EC 3.5.1.1). Catalysed by L-asparaginase: ansA (ERS450000_00287).
  Sulfate <=> Adenylyl sulfate. ATP + Sulfate <=> Diphosphate + Adenylyl sulfate (R00529, EC 2.7.7.4). Catalysed by bifunctional enzyme CysN/CysC: cysNC_1 (ERS450000_01644); sulfate adenylyltransferase subunit 1: cysNC_2 (ERS450000_02698); sulfate adenylyltransferase subunit 2: cysD_1 (ERS450000_01643), cysD_2 (ERS450000_02697).
  L-Asparagine <=> L-Aspartate. ATP + L-Aspartate + L-Glutamine + H2O <=> AMP + Diphosphate + L-Asparagine + L-Glutamate (R00578, EC 6.3.5.4). Catalysed by asparagine synthase (glutamine-hydrolysing): asnB_1 (ERS450000_01202), asnB_2 (ERS450000_02407).
  Ethanol <=> Acetaldehyde. Ethanol + NADP+ <=> Acetaldehyde + NADPH + H+ (R00746, EC 1.1.1.2). Catalysed by alcohol dehydrogenase (NADP+): adhC (ERS450000_04657).
  Ethanol <=> Acetaldehyde. Ethanol + NAD+ <=> Acetaldehyde + NADH + H+ (R00754, EC 1.1.1.1). Catalysed by S-(hydroxymethyl)glutathione dehydrogenase / alcohol dehydrogenase: ERS450000_00649, frmA (ERS450000_02557); alcohol dehydrogenase, propanol-preferring: adhT_1 (ERS450000_00541), adh_2 (ERS450000_01215), adh_3 (ERS450000_01832), adhT_3 (ERS450000_05423).
  5-Phosphoribosylamine <=> 5-Phospho-alpha-D-ribose 1-diphosphate. 5-Phosphoribosylamine + Diphosphate + L-Glutamate <=> L-Glutamine + 5-Phospho-alpha-D-ribose 1-diphosphate + H2O (R01072, EC 2.4.2.14). Catalysed by amidophosphoribosyltransferase: purF (ERS450000_03641).
  L-Leucine <=> 4-Methyl-2-oxopentanoate. L-Leucine + 2-Oxoglutarate <=> 4-Methyl-2-oxopentanoate + L-Glutamate (R01090, EC 2.6.1.42). Catalysed by branched-chain amino acid aminotransferase: ilvE_1, ilvE_2.
  Butanoyl-CoA <=> Crotonoyl-CoA. Butanoyl-CoA + FAD <=> FADH2 + Crotonoyl-CoA (R01175, EC 1.3.3.6, 1.3.8.7). Catalysed by acyl-CoA oxidase: ERS450000_01619; acyl-CoA dehydrogenase: bbsG_1 (ERS450000_00640), caiA_2 (ERS450000_00671), ERS450000_01534, ERS450000_01540, bbsG_2 (ERS450000_01597), bbsG_3 (ERS450000_01829), bbsG_4 (ERS450000_01859), bbsG_8 (ERS450000_03795), ERS450000_04174, ERS450000_04541, ERS450000_05438, ERS450000_05563, ERS450000_05874.
  alpha-D-Glucose <=> beta-D-Glucose (R01602, EC 5.1.3.3). Catalysed by aldose 1-epimerase: galM (ERS450000_01271).
  beta-D-Glucose <=> beta-D-Glucose 6-phosphate. ATP + beta-D-Glucose <=> ADP + beta-D-Glucose 6-phosphate (R01600, EC 2.7.1.2). Catalysed by glucokinase: glkA, nanK.
  beta-D-Glucose <=> beta-D-Glucose 6-phosphate. Polyphosphate + beta-D-Glucose <=> Polyphosphate + beta-D-Glucose 6-phosphate (R02187, EC 2.7.1.63). Catalysed by polyphosphate glucokinase: ppgK (ERS450000_00142).
  Apo-[acyl-carrier protein] <=> Acyl-carrier protein. CoA + Apo-[acyl-carrier protein] <=> Adenosine 3',5'-bisphosphate + Acyl-carrier protein (R01625, EC 2.7.8.7). Catalysed by holo-[acyl-carrier protein] synthase: acpS (ERS450000_02851); enterobactin synthetase component D / holo-[acyl-carrier protein] synthase: ERS450000_05893.
  alpha-D-Glucose <=> alpha-D-Glucose 6-phosphate. ATP + alpha-D-Glucose <=> ADP + alpha-D-Glucose 6-phosphate (R01786, EC 2.7.1.2). Catalysed by glucokinase: glkA, nanK.
  (S)-3-Hydroxybutanoyl-CoA <=> Acetoacetyl-CoA. (S)-3-Hydroxybutanoyl-CoA + NAD+ <=> Acetoacetyl-CoA + NADH + H+ (R01975, EC 1.1.1.35). Catalysed by 3-hydroxyacyl-CoA dehydrogenase / enoyl-CoA hydratase / 3-hydroxybutyryl-CoA epimerase: fadB_2 (ERS450000_03958).
  alpha-D-Glucose <=> alpha-D-Glucose 6-phosphate. Polyphosphate + alpha-D-Glucose <=> Polyphosphate + alpha-D-Glucose 6-phosphate (R02189, EC 2.7.1.63). Catalysed by polyphosphate glucokinase: ppgK.
  N-Acetylornithine <=> N-Acetyl-L-glutamate 5-semialdehyde. N-Acetylornithine + 2-Oxoglutarate <=> N-Acetyl-L-glutamate 5-semialdehyde + L-Glutamate (R02283, EC 2.6.1.11). Catalysed by acetylornithine/N-succinyldiaminopimelate aminotransferase: argD (ERS450000_02168).
  Prunasin <=> Mandelonitrile. Prunasin + H2O <=> Mandelonitrile + D-Glucose (R02558, EC 3.2.1.21). Catalysed by beta-glucosidase: bglB_1, bglB_2; beta-glucosidase: bglA.
  Long-chain alcohol <=> Wax ester. Long-chain acyl-CoA + Long-chain alcohol <=> CoA + Wax ester (R13459, EC 2.3.1.75). Catalysed by wax synthase / diacylglycerol O-acyltransferase: tgs2_1, tgs2_2, tgs2_3, tgs3.
  (R,R)-Butane-2,3-diol <=> (R)-Acetoin. (R,R)-Butane-2,3-diol + NAD+ <=> (R)-Acetoin + NADH + H+ (R02946, EC 1.1.1.4). Catalysed by (R,R)-butanediol dehydrogenase / meso-butanediol dehydrogenase / diacetyl reductase: gutB_1 (ERS450000_00990); meso-butanediol dehydrogenase / (S,S)-butanediol dehydrogenase / diacetyl reductase: budC_3.
  Prunasin <=> Amygdalin. Prunasin + D-Glucose <=> Amygdalin + H2O (R02985, EC 3.2.1.21). Catalysed by beta-glucosidase: bglB_1, bglB_2; beta-glucosidase: bglA.
  (S)-3-Hydroxybutanoyl-CoA <=> Crotonoyl-CoA. (S)-3-Hydroxybutanoyl-CoA <=> Crotonoyl-CoA + H2O (R03026, EC 4.2.1.150, 4.2.1.17). Catalysed by enoyl-CoA hydratase: ERS450000_00673, echA8_8 (ERS450000_03074), ERS450000_05626; short-chain-enoyl-CoA hydratase: fcbB2 (ERS450000_00648); 3-hydroxyacyl-CoA dehydrogenase / enoyl-CoA hydratase / 3-hydroxybutyryl-CoA epimerase: fadB_2.
  (S)-2-Methylbutanoyl-CoA <=> 2-Methylbut-2-enoyl-CoA. (S)-2-Methylbutanoyl-CoA + Acceptor <=> 2-Methylbut-2-enoyl-CoA + Reduced acceptor (R03172, EC 1.3.8.5, 1.3.8.7). Catalysed by acyl-CoA dehydrogenase: bbsG_1, caiA_2, ERS450000_01534, ERS450000_01540, bbsG_2, bbsG_3, bbsG_4, bbsG_8, ERS450000_04174, ERS450000_04541, ERS450000_05438, ERS450000_05563, ERS450000_05874; short-chain 2-methylacyl-CoA dehydrogenase: ERS450000_04852.
  Links (S)-2-Methylbutanoyl-CoA and CoA. (S)-2-Methylbutanoyl-CoA + Enzyme N6-(dihydrolipoyl)lysine <=> CoA + [Dihydrolipoyllysine-residue (2-methylpropanoyl)transferase] S-(2-methylbutanoyl)dihydrolipoyllysine (R03174, EC 2.3.1.168). Catalysed by 2-oxoisovalerate dehydrogenase E2 component (dihydrolipoyl transacylase): pdhC (ERS450000_03093).
  (S,S)-Butane-2,3-diol <=> (S)-Acetoin. (S,S)-Butane-2,3-diol + NAD+ <=> (S)-Acetoin + NADH + H+ (R03707, EC 1.1.1.76). Catalysed by meso-butanediol dehydrogenase / (S,S)-butanediol dehydrogenase / diacetyl reductase: budC_3.
  5-Phosphoribosylamine <=> 5'-Phosphoribosylglycinamide. ATP + 5-Phosphoribosylamine + Glycine <=> ADP + Orthophosphate + 5'-Phosphoribosylglycinamide (R04144, EC 6.3.4.13). Catalysed by phosphoribosylamine---glycine ligase: purD (ERS450000_03668).
  5'-Phosphoribosylglycinamide <=> 5'-Phosphoribosyl-N-formylglycinamide. 10-Formyltetrahydrofolate + 5'-Phosphoribosylglycinamide <=> Tetrahydrofolate + 5'-Phosphoribosyl-N-formylglycinamide (R04325, EC 2.1.2.2). Catalysed by phosphoribosylglycinamide formyltransferase 1: purN (ERS450000_04917).
  5'-Phosphoribosyl-N-formylglycinamide <=> 2-(Formamido)-N1-(5'-phosphoribosyl)acetamidine. ATP + 5'-Phosphoribosyl-N-formylglycinamide + L-Glutamine + H2O <=> ADP + Orthophosphate + 2-(Formamido)-N1-(5'-phosphoribosyl)acetamidine + L-Glutamate (R04463, EC 6.3.5.3). Catalysed by phosphoribosylformylglycinamidine synthase subunit PurS: yexA (ERS450000_03656); phosphoribosylformylglycinamidine synthase subunit PurQ / glutaminase: purQ; phosphoribosylformylglycinamidine synthase subunit PurL: purL (ERS450000_03650).
  2-(Formamido)-N1-(5'-phosphoribosyl)acetamidine <=> Aminoimidazole ribotide. ATP + 2-(Formamido)-N1-(5'-phosphoribosyl)acetamidine <=> ADP + Orthophosphate + Aminoimidazole ribotide (R04208, EC 6.3.3.1). Catalysed by phosphoribosylformylglycinamidine cyclo-ligase: purM (ERS450000_03640).
  Aminoimidazole ribotide <=> 5-Carboxyamino-1-(5-phospho-D-ribosyl)imidazole. ATP + Aminoimidazole ribotide + HCO3- <=> ADP + Orthophosphate + 5-Carboxyamino-1-(5-phospho-D-ribosyl)imidazole (R07404, EC 6.3.4.18). Catalysed by 5-(carboxyamino)imidazole ribonucleotide synthase: purK (ERS450000_03116).
  5-Carboxyamino-1-(5-phospho-D-ribosyl)imidazole <=> 1-(5-Phospho-D-ribosyl)-5-amino-4-imidazolecarboxylate (R07405, EC 5.4.99.18). Catalysed by 5-(carboxyamino)imidazole ribonucleotide mutase: purE (ERS450000_03115).
  1-(5-Phospho-D-ribosyl)-5-amino-4-imidazolecarboxylate <=> 1-(5'-Phosphoribosyl)-5-amino-4-(N-succinocarboxamide)-imidazole. ATP + 1-(5-Phospho-D-ribosyl)-5-amino-4-imidazolecarboxylate + L-Aspartate <=> ADP + Orthophosphate + 1-(5'-Phosphoribosyl)-5-amino-4-(N-succinocarboxamide)-imidazole (R04591, EC 6.3.2.6). Catalysed by phosphoribosylaminoimidazole-succinocarboxamide synthase: purC (ERS450000_02802).
  1-(5'-Phosphoribosyl)-5-amino-4-(N-succinocarboxamide)-imidazole <=> 1-(5'-Phosphoribosyl)-5-amino-4-imidazolecarboxamide. 1-(5'-Phosphoribosyl)-5-amino-4-(N-succinocarboxamide)-imidazole <=> Fumarate + 1-(5'-Phosphoribosyl)-5-amino-4-imidazolecarboxamide (R04559, EC 4.3.2.2). Catalysed by adenylosuccinate lyase: purB (ERS450000_03664).
  1-(5'-Phosphoribosyl)-5-amino-4-imidazolecarboxamide <=> 1-(5'-Phosphoribosyl)-5-formamido-4-imidazolecarboxamide. 10-Formyltetrahydrofolate + 1-(5'-Phosphoribosyl)-5-amino-4-imidazolecarboxamide <=> Tetrahydrofolate + 1-(5'-Phosphoribosyl)-5-formamido-4-imidazolecarboxamide (R04560, EC 2.1.2.3). Catalysed by phosphoribosylaminoimidazolecarboxamide formyltransferase / IMP cyclohydrolase: purH.
  (2S,3S)-3-Hydroxy-2-methylbutanoyl-CoA <=> 2-Methylacetoacetyl-CoA. (2S,3S)-3-Hydroxy-2-methylbutanoyl-CoA + NAD+ <=> 2-Methylacetoacetyl-CoA + NADH + H+ (R04203, EC 1.1.1.35). Catalysed by 3-hydroxyacyl-CoA dehydrogenase / enoyl-CoA hydratase / 3-hydroxybutyryl-CoA epimerase: fadB_2.
  (2S,3S)-3-Hydroxy-2-methylbutanoyl-CoA <=> 2-Methylbut-2-enoyl-CoA. (2S,3S)-3-Hydroxy-2-methylbutanoyl-CoA <=> 2-Methylbut-2-enoyl-CoA + H2O (R04204, EC 4.2.1.17). Catalysed by enoyl-CoA hydratase: ERS450000_00673, echA8_8, ERS450000_05626; 3-hydroxyacyl-CoA dehydrogenase / enoyl-CoA hydratase / 3-hydroxybutyryl-CoA epimerase: fadB_2.
  2-Octaprenyl-6-methoxy-1,4-benzoquinone <=> 2-Octaprenyl-3-methyl-6-methoxy-1,4-benzoquinone. 2-Octaprenyl-6-methoxy-1,4-benzoquinone + S-Adenosyl-L-methionine <=> 2-Octaprenyl-3-methyl-6-methoxy-1,4-benzoquinone + S-Adenosyl-L-homocysteine (R04990). Catalysed by demethylmenaquinone methyltransferase / 2-methoxy-6-polyprenyl-1,4-benzoquinol methylase: ubiE_6.
  meso-2,3-Butanediol <=> (S)-Acetoin. meso-2,3-Butanediol + NAD+ <=> (S)-Acetoin + NADH + H+ (R10504, EC 1.1.1.-). Catalysed by (R,R)-butanediol dehydrogenase / meso-butanediol dehydrogenase / diacetyl reductase: gutB_1.
  meso-2,3-Butanediol <=> (R)-Acetoin. meso-2,3-Butanediol + NAD+ <=> (R)-Acetoin + NADH + H+ (R10505, EC 1.1.1.-). Catalysed by meso-butanediol dehydrogenase / (S,S)-butanediol dehydrogenase / diacetyl reductase: budC_3.
  Very-long-chain acyl-CoA <=> Very-long-chain alpha-carboxyacyl-CoA. ATP + Very-long-chain acyl-CoA + HCO3- <=> ADP + Orthophosphate + Very-long-chain alpha-carboxyacyl-CoA (R13256, EC 6.4.1.-). Catalysed by acetyl-CoA/propionyl-CoA/long-chain acyl-CoA carboxylase, biotin carboxylase, biotin carboxyl carrier protein: accA1_1; propionyl-CoA/long-chain acyl-CoA carboxylase carboxyl transferase subunit: accD5_3.
  Links Very-long-chain (3R)-3-hydroxyacyl-[acyl-carrier protein] and Very-long-chain 3-oxoacyl-[acyl-carrier protein]. Very-long-chain (3R)-3-hydroxyacyl-[acyl-carrier protein] + NADP+ <=> Very-long-chain 3-oxoacyl-[acyl-carrier protein] + NADPH + H+ (R13263, EC 1.1.1.-). Catalysed by meromycolic acid 3-oxoacyl-[acyl-carrier protein] reductase: fabG1.
  Links Very-long-chain acyl-[acyl-carrier protein] and Very-long-chain trans-2-enoyl-[acyl-carrier protein]. Very-long-chain acyl-[acyl-carrier protein] + NAD+ <=> Very-long-chain trans-2-enoyl-[acyl-carrier protein] + NADH + H+ (R13265, EC 1.3.1.118). Catalysed by meromycolic acid enoyl-[acyl-carrier protein] reductase: inhA.
  Trehalose mycolic-beta-ketoester <=> Trehalose monomycolate. Trehalose monomycolate + NADP+ <=> Trehalose mycolic-beta-ketoester + NADPH + H+ (R13276). Catalysed by mycolic acid reductase: rbtD_2 (ERS450000_02831).
  Trehalose monomycolate <=> Trehalose dimycolate + alpha,alpha-Trehalose. 2 Trehalose monomycolate <=> alpha,alpha-Trehalose + Trehalose dimycolate (R13277, EC 2.3.1.122). Catalysed by diacylglycerol O-acyltransferase / trehalose O-mycolyltransferase / mycolyltransferase Ag85: fbpA_1, fbpA_2, fbpB, fbpA_3, fbpA_4, fbpC_1, fbpC_2, fbpC_3, fbpC_4, fbpA_8.
  UDP-glucose <=> D-Glucose 1-phosphate. UTP + D-Glucose 1-phosphate <=> Diphosphate + UDP-glucose (R00289, EC 2.7.7.9). Catalysed by UTP--glucose-1-phosphate uridylyltransferase: gtaB_1 (ERS450000_02335), gtaB_2 (ERS450000_04951).
  UDP-glucose <=> Amylose. UDP-glucose + Amylose <=> UDP + Amylose (R00292, EC 2.4.1.11). Catalysed by glycogen synthase: ERS450000_05633.
  Sucrose <=> D-Fructose. Sucrose + H2O <=> D-Fructose + D-Glucose (R00801, EC 3.2.1.20). Catalysed by alpha-glucosidase: malL (ERS450000_02806).
  UDP-glucose <=> alpha,alpha'-Trehalose 6-phosphate. UDP-glucose + alpha-D-Glucose 6-phosphate <=> UDP + alpha,alpha'-Trehalose 6-phosphate (R02737, EC 2.4.1.15). Catalysed by trehalose 6-phosphate synthase: otsA (ERS450000_03684).
  (S)-3-Methyl-2-oxopentanoic acid + Enzyme N6-(lipoyl)lysine <=> [Dihydrolipoyllysine-residue (2-methylpropanoyl)transferase] S-(2-methylbutanoyl)dihydrolipoyllysine + CO2 (R04225, EC 1.2.4.4). Catalysed by 2-oxoisovalerate dehydrogenase E1 component subunit alpha: pdhA (ERS450000_03095); 2-oxoisovalerate dehydrogenase E1 component subunit beta: bkdA2 (ERS450000_03094); 2-oxoisovalerate dehydrogenase E1 component: pdhB (ERS450000_00478).
  Prephytoene diphosphate <=> all-trans-Phytoene + Diphosphate (R07270, EC 2.5.1.32). Catalysed by 15-cis-phytoene synthase: crtM_1, crtM_2.
  Enzyme N6-(dihydrolipoyl)lysine + NAD+ <=> Enzyme N6-(lipoyl)lysine + NADH + H+ (R07618, EC 1.8.1.4). Catalysed by dihydrolipoyl dehydrogenase: lpd.
  Long-chain acyl-[acyl-carrier protein] + NAD+ <=> Long-chain trans-2-enoyl-[acyl-carrier protein] + NADH + H+ (R13261, EC 1.3.1.118). Catalysed by meromycolic acid enoyl-[acyl-carrier protein] reductase: inhA.

## Other genes on the map
  fabH_4 (ERS450000_04471): 3-oxoacyl-[acyl-carrier-protein] synthase 3 [K11608; EC 2.3.1.301]
  fabH_5 (ERS450000_04599): 3-oxoacyl-[acyl-carrier-protein] synthase 3 [K11608; EC 2.3.1.301]
  fabH_6 (ERS450000_04925): 3-oxoacyl-[acyl-carrier-protein] synthase 3 [K11608; EC 2.3.1.301]
  ppsA (ERS450000_04050): polyketide synthase 13 [K12437]

## Modules complete in this genome
  Valine/isoleucine biosynthesis, pyruvate => valine / 2-oxobutanoate => isoleucine (M00019)
  C10-C20 isoprenoid biosynthesis, bacteria (M00364)
  C10-C20 isoprenoid biosynthesis, archaea (M00365)
  Histidine biosynthesis, PRPP => histidine (M00026)
  Glyoxylate cycle (M00012)
  Pantothenate biosynthesis, valine/L-aspartate => pantothenate (M00119)
  Threonine biosynthesis, aspartate => homoserine => threonine (M00018)
  C5 isoprenoid biosynthesis, mevalonate pathway (M00095)
  C5 isoprenoid biosynthesis, non-mevalonate pathway (M00096)
  Lycopene biosynthesis, geranylgeranyl-PP => lycopene (M00097)
  Leucine biosynthesis, 2-oxoisovalerate => 2-oxoisocaproate (M00432)
  Siroheme biosynthesis, glutamyl-tRNA => siroheme (M00846)
  dTDP-L-Rha biosynthesis, Glc-1P => dTDP-L-Rha (M00793)
  PQS (Pseudomonas quinolone signal) degradation, HHQ => PQS => anthranilate (M01066)
